Cardiolipin Biosynthesis CL(16:0/a-17:0/19:0/23:0) (SMP0208353)

Organism: Homo sapiens
Category: Metabolite Pathway / Metabolic

Summary
Cardiolipin (CL) is an important component of the inner mitochondrial membrane where it constitutes about 20% of the total lipid composition. It is essential for the optimal function of numerous enzymes that are involved in mitochondrial energy metabolism (Wikipedia). Cardiolipin biosynthesis occurs mainly in the mitochondria, but there also exists an alternative synthesis route for CDP-diacylglycerol that takes place in the endoplasmic reticulum. This second route may supplement this pathway. All membrane-localized enzymes are coloured dark green in the image. First, dihydroxyacetone phosphate (or glycerone phosphate) from glycolysis is used by the cytosolic enzyme glycerol-3-phosphate dehydrogenase [NAD(+)] to synthesize sn-glycerol 3-phosphate. Second, the mitochondrial outer membrane enzyme glycerol-3-phosphate acyltransferase esterifies an acyl-group to the sn-1 position of sn-glycerol 3-phosphate to form 1-acyl-sn-glycerol 3-phosphate (lysophosphatidic acid or LPA). Third, the enzyme 1-acyl-sn-glycerol-3-phosphate acyltransferase converts LPA into phosphatidic acid (PA or 1,2-diacyl-sn-glycerol 3-phosphate) by esterifying an acyl-group to the sn-2 position of the glycerol backbone. PA is then transferred to the inner mitochondrial membrane to continue cardiolipin synthesis. Fourth, magnesium-dependent phosphatidate cytidylyltransferase catalyzes the conversion of PA into CDP-diacylglycerol. Fifth, CDP-diacylglycerol--glycerol-3-phosphate 3-phosphatidyltransferase synthesizes phosphatidylglycerophosphate (PGP). Sixth, phosphatidylglycerophosphatase and protein-tyrosine phosphatase dephosphorylates PGP to form phosphatidylglycerol (PG). Last, cardiolipin synthase catalyzes the synthesis of cardiolipin by transferring a phosphatidyl group from a second CDP-diacylglycerol to PG. It requires a divalent metal cation cofactor.

References
PMID 16678169, PMID 21173190, PMID 22409430, PMID 18238778, PMID 16460752, PMID 24549054, PMID 7772607, PMID 14702039, PMID 17974005